Achromobacter xylosoxidans GCA_900475575.1 (cristalzucsd/Achromobacter_xylosoxidans): Tyrosine metabolism
Organism: Achromobacter xylosoxidans
4 reactions and 4 genes.
The model file names no subsystems; reactions are grouped by the subsystem or pathway that their identifiers have in BiGG, VMH, KEGG or MetaCyc, so a group may be only a fragment of its pathway.

1. 4 Hydroxyphenylpyruvateoxygen oxidoreductase, EC 1.13.11.27
   3-(4-Hydroxyphenyl)pyruvate + O2 → CO2 + Homogentisate  (cytoplasm)
   Genes: G_SQG70371__46__1 [SQG70371.1]

2. Homogentisateoxygen 1 2 oxidoreductase decyclizing, EC 1.13.11.5
   O2 + Homogentisate → H+ + 4 Maleylacetoacetate  (cytoplasm)
   Genes: G_SQG77457__46__1 [SQG77457.1] or G_SQG77457__46__1 [SQG77457.1]

3. Maleylacetoacetate isomerase, EC 5.2.1.2
   4 Maleylacetoacetate → 4 Fumarylacetoacetate  (cytoplasm)
   Genes: G_SQG71230__46__1 [SQG71230.1]

4. Fumarylacetoacetase, EC 3.7.1.2
   H2O + 4 Fumarylacetoacetate → H+ + Acetoacetate + Fumarate  (cytoplasm)
   Genes: G_SQG77458__46__1 [SQG77458.1]